Pathway: Biosynthesis of secondary metabolites - Burkholderia diffusa (part 3 of 3)
KEGG pathway bdf01110
Organism: Burkholderia diffusa (Prokaryotes > Bacteria > Betaproteobacteria > Burkholderia)
Derived from the reference map by orthology, which does not show that the pathway is active here.

[Further reactions]
- sn-Glycerol 3-phosphate <=> Glycerone phosphate. sn-Glycerol 3-phosphate + NAD+ <=> Glycerone phosphate + NADH + H+ (R00842, EC 1.1.1.94). Catalysed by glycerol-3-phosphate dehydrogenase (NAD(P)+): WI26_13770.
- sn-Glycerol 3-phosphate <=> Glycerone phosphate. sn-Glycerol 3-phosphate + NADP+ <=> Glycerone phosphate + NADPH + H+ (R00844, EC 1.1.1.94). Catalysed by glycerol-3-phosphate dehydrogenase (NAD(P)+): WI26_13770.
- sn-Glycerol 3-phosphate <=> Glycerone phosphate. sn-Glycerol 3-phosphate + FAD <=> Glycerone phosphate + FADH2 (R00848, EC 1.1.5.3). Catalysed by glycerol-3-phosphate dehydrogenase: WI26_12945; glycerol-3-phosphate dehydrogenase subunit C: WI26_17870.
- sn-Glycerol 3-phosphate <=> 1-Acyl-sn-glycerol 3-phosphate. Acyl phosphate + sn-Glycerol 3-phosphate <=> 1-Acyl-sn-glycerol 3-phosphate + Orthophosphate (R12241, EC 2.3.1.275). Catalysed by acyl phosphate:glycerol-3-phosphate acyltransferase: WI26_12355.
- D-Ribulose 5-phosphate <=> D-Xylulose 5-phosphate (R01529, EC 5.1.3.1). Catalysed by ribulose-phosphate 3-epimerase: WI26_02205.
- 2-Polyprenyl-6-methoxyphenol <=> 2-Polyprenyl-6-methoxy-1,4-benzoquinone. 2-Polyprenyl-6-methoxyphenol + Oxygen <=> 2-Polyprenyl-6-methoxy-1,4-benzoquinone + H2O (R08773, EC 1.14.13.-). Catalysed by 2-octaprenyl-6-methoxyphenol hydroxylase: WI26_02975.
- 2-Polyprenyl-6-methoxy-1,4-benzoquinone <=> 2-Polyprenyl-3-methyl-6-methoxy-1,4-benzoquinone. 2-Polyprenyl-6-methoxy-1,4-benzoquinone + S-Adenosyl-L-methionine <=> 2-Polyprenyl-3-methyl-6-methoxy-1,4-benzoquinone + S-Adenosyl-L-homocysteine (R08774). Catalysed by demethylmenaquinone methyltransferase / 2-methoxy-6-polyprenyl-1,4-benzoquinol methylase: WI26_13175.
- 2-Polyprenyl-3-methyl-6-methoxy-1,4-benzoquinone <=> 2-Polyprenyl-3-methyl-5-hydroxy-6-methoxy-1,4-benzoquinone. 2-Polyprenyl-3-methyl-6-methoxy-1,4-benzoquinone + Reduced acceptor + Oxygen <=> 2-Polyprenyl-3-methyl-5-hydroxy-6-methoxy-1,4-benzoquinone + Acceptor + H2O (R08775, EC 1.14.13.-). Catalysed by 3-demethoxyubiquinol 3-hydroxylase: WI26_02290.
- D-Fructose 6-phosphate <=> D-Fructose 1,6-bisphosphate. ATP + D-Fructose 6-phosphate <=> ADP + D-Fructose 1,6-bisphosphate (R00756, EC 2.7.1.11). Catalysed by 6-phosphofructokinase 2: WI26_28285.
- D-Fructose 1,6-bisphosphate <=> Glycerone phosphate + D-Glyceraldehyde 3-phosphate (R01068, EC 4.1.2.13). Catalysed by fructose-bisphosphate aldolase, class II: WI26_12695.
- D-Glyceraldehyde 3-phosphate <=> Glycerone phosphate (R01015, EC 5.3.1.1). Catalysed by triosephosphate isomerase (TIM): WI26_10910.
- D-Glyceraldehyde 3-phosphate <=> 3-Phospho-D-glyceroyl phosphate. D-Glyceraldehyde 3-phosphate + Orthophosphate + NAD+ <=> 3-Phospho-D-glyceroyl phosphate + NADH + H+ (R01061, EC 1.2.1.12). Catalysed by glyceraldehyde 3-phosphate dehydrogenase (phosphorylating): gapA (WI26_02715).
- D-Glyceraldehyde 3-phosphate + D-Fructose 6-phosphate <=> D-Erythrose 4-phosphate + D-Xylulose 5-phosphate. D-Fructose 6-phosphate + D-Glyceraldehyde 3-phosphate <=> D-Erythrose 4-phosphate + D-Xylulose 5-phosphate (R01067, EC 2.2.1.1). Catalysed by transketolase: WI26_02710.
- D-Glyceraldehyde 3-phosphate + Sedoheptulose 7-phosphate <=> D-Xylulose 5-phosphate + D-Ribose 5-phosphate. Sedoheptulose 7-phosphate + D-Glyceraldehyde 3-phosphate <=> D-Ribose 5-phosphate + D-Xylulose 5-phosphate (R01641, EC 2.2.1.1). Catalysed by transketolase: WI26_02710.
- D-Ribose 5-phosphate <=> 5-Phospho-alpha-D-ribose 1-diphosphate. ATP + D-Ribose 5-phosphate <=> AMP + 5-Phospho-alpha-D-ribose 1-diphosphate (R01049, EC 2.7.6.1). Catalysed by ribose-phosphate pyrophosphokinase: WI26_13520, WI26_28035.
- D-Ribose 5-phosphate <=> D-Ribulose 5-phosphate (R01056, EC 5.3.1.6). Catalysed by ribose 5-phosphate isomerase A: WI26_07080.
- D-Glyceraldehyde 3-phosphate + Sedoheptulose 7-phosphate <=> D-Erythrose 4-phosphate + D-Fructose 6-phosphate. Sedoheptulose 7-phosphate + D-Glyceraldehyde 3-phosphate <=> D-Erythrose 4-phosphate + D-Fructose 6-phosphate (R08575, EC 2.2.1.2). Catalysed by transaldolase: WI26_11345.
- D-Fructose 6-phosphate <=> D-Fructose 1,6-bisphosphate. D-Fructose 1,6-bisphosphate + H2O <=> D-Fructose 6-phosphate + Orthophosphate (R00762, EC 3.1.3.11). Catalysed by fructose-1,6-bisphosphatase I: WI26_04555.
- L-2-Aminoadipate <=> 2-Oxoadipate. L-2-Aminoadipate + 2-Oxoglutarate <=> 2-Oxoadipate + L-Glutamate (R01939, EC 2.6.1.39). Catalysed by 2-aminoadipate transaminase: WI26_11405, WI26_16690.
- 2-Oxoadipate <=> Glutaryl-CoA. 2-Oxoadipate + CoA + NAD+ <=> Glutaryl-CoA + CO2 + NADH + H+ (R01933, EC 1.2.1.-). Catalysed by dihydrolipoyl dehydrogenase: WI26_05720, WI26_06870, WI26_10195; 2-oxoglutarate dehydrogenase E2 component (dihydrolipoamide succinyltransferase): WI26_06865.
- Glutaryl-CoA <=> Crotonoyl-CoA. Glutaryl-CoA + Electron-transferring flavoprotein <=> Crotonoyl-CoA + Reduced electron-transferring flavoprotein + CO2 (R02488, EC 1.3.8.6). Catalysed by glutaryl-CoA dehydrogenase: WI26_03570.
- Indole <=> L-Tryptophan. L-Serine + Indole <=> L-Tryptophan + H2O (R00674, EC 4.2.1.20). Catalysed by tryptophan synthase alpha chain: WI26_18570; tryptophan synthase beta chain: WI26_18560.
- Urea <=> Urea-1-carboxylate. ATP + Urea + HCO3- <=> ADP + Orthophosphate + Urea-1-carboxylate (R00774, EC 6.3.4.6). Catalysed by urea/guanidine carboxylase: WI26_26900.
- Urea-1-carboxylate <=> CO2. Urea-1-carboxylate + H2O <=> 2 CO2 + 2 Ammonia (R00005, EC 3.5.1.54). Catalysed by allophanate hydrolase: WI26_26905.
- L-Arginine <=> Agmatine. L-Arginine <=> Agmatine + CO2 (R00566, EC 4.1.1.19). Catalysed by arginine decarboxylase: WI26_11735, WI26_23650.
- Prephenate <=> 3-(4-Hydroxyphenyl)pyruvate. Prephenate + NAD+ <=> 3-(4-Hydroxyphenyl)pyruvate + CO2 + NADH + H+ (R01728, EC 1.3.1.12). Catalysed by prephenate dehydrogenase: WI26_04715.
- Isocitrate <=> Oxalosuccinate. Isocitrate + NADP+ <=> Oxalosuccinate + NADPH + H+ (R01899, EC 1.1.1.42). Catalysed by isocitrate dehydrogenase: WI26_12190, WI26_12195.
- Oxalosuccinate <=> 2-Oxoglutarate. Oxalosuccinate <=> 2-Oxoglutarate + CO2 (R00268, EC 1.1.1.42). Catalysed by isocitrate dehydrogenase: WI26_12190, WI26_12195.
- (S)-Malate <=> Oxaloacetate. (S)-Malate + Quinone <=> Oxaloacetate + Hydroquinone (R00361, EC 1.1.5.4). Catalysed by malate dehydrogenase (quinone): WI26_16040.
- (S)-Malate <=> Fumarate. (S)-Malate <=> Fumarate + H2O (R01082, EC 4.2.1.2). Catalysed by fumarate hydratase, class I: WI26_10595; fumarate hydratase, class II: WI26_04960.
- D-Glucose 1-phosphate <=> alpha-D-Glucose 6-phosphate (R00959, EC 5.4.2.2). Catalysed by phosphomannomutase / phosphoglucomutase: WI26_04000.
- alpha-D-Glucose 6-phosphate <=> beta-D-Glucose 6-phosphate (R02739, EC 5.3.1.9). Catalysed by glucose-6-phosphate isomerase: WI26_09105.
- beta-D-Glucose 6-phosphate <=> D-Glucono-1,5-lactone 6-phosphate. beta-D-Glucose 6-phosphate + NADP+ <=> D-Glucono-1,5-lactone 6-phosphate + NADPH + H+ (R02736, EC 1.1.1.363, 1.1.1.49). Catalysed by glucose-6-phosphate 1-dehydrogenase: WI26_04285, WI26_25735.
- D-Glucono-1,5-lactone 6-phosphate <=> 6-Phospho-D-gluconate. D-Glucono-1,5-lactone 6-phosphate + H2O <=> 6-Phospho-D-gluconate (R02035, EC 3.1.1.31). Catalysed by 6-phosphogluconolactonase: WI26_04280; 6-phosphogluconolactonase: WI26_10545, WI26_11280.
- 6-Phospho-D-gluconate <=> D-Ribulose 5-phosphate. 6-Phospho-D-gluconate + NADP+ <=> D-Ribulose 5-phosphate + CO2 + NADPH + H+ (R01528, EC 1.1.1.44). Catalysed by 6-phosphogluconate dehydrogenase: WI26_18280.
- 6-Phospho-D-gluconate <=> D-Ribulose 5-phosphate. 6-Phospho-D-gluconate + NAD+ <=> D-Ribulose 5-phosphate + CO2 + NADH + H+ (R10221, EC 1.1.1.343). Catalysed by 6-phosphogluconate dehydrogenase: WI26_18280.
- beta-D-Glucose 6-phosphate <=> D-Glucono-1,5-lactone 6-phosphate. beta-D-Glucose 6-phosphate + NAD+ <=> D-Glucono-1,5-lactone 6-phosphate + NADH + H+ (R10907, EC 1.1.1.363). Catalysed by glucose-6-phosphate 1-dehydrogenase: WI26_04285, WI26_25735.
- alpha-D-Glucose 6-phosphate <=> beta-D-Fructose 6-phosphate (R02740, EC 5.3.1.9). Catalysed by glucose-6-phosphate isomerase: WI26_09105.
- alpha-D-Glucose 6-phosphate <=> D-Fructose 6-phosphate (R13199, EC 5.3.1.9). Catalysed by glucose-6-phosphate isomerase: WI26_09105.
- D-Glucose 1-phosphate <=> D-Glucose 6-phosphate (R08639, EC 5.4.2.2). Catalysed by phosphomannomutase / phosphoglucomutase: WI26_04000.
- D-Glucose 6-phosphate <=> D-Glucose. ATP + D-Glucose <=> ADP + D-Glucose 6-phosphate (R00299, EC 2.7.1.2). Catalysed by glucokinase: WI26_04275.
- D-Glucose <=> D-Glucono-1,5-lactone. D-Glucose + Quinone <=> D-Glucono-1,5-lactone + Hydroquinone (R00305, EC 1.1.5.9). Catalysed by glucose dehydrogenase: WI26_21785.
- D-Gluconic acid <=> 6-Phospho-D-gluconate. ATP + D-Gluconic acid <=> ADP + 6-Phospho-D-gluconate (R01737, EC 2.7.1.12). Catalysed by gluconokinase: WI26_02820.
- D-Glucose 6-phosphate <=> D-Fructose 6-phosphate (R00771, EC 5.3.1.9). Catalysed by glucose-6-phosphate isomerase: WI26_09105.
- 1D-myo-Inositol 3-phosphate <=> myo-Inositol. 1D-myo-Inositol 3-phosphate + H2O <=> myo-Inositol + Orthophosphate (R01187, EC 3.1.3.25). Catalysed by myo-inositol-1(or 4)-monophosphatase: WI26_09955.
- myo-Inositol <=> 2,4,6/3,5-Pentahydroxycyclohexanone. myo-Inositol + NAD+ <=> 2,4,6/3,5-Pentahydroxycyclohexanone + NADH + H+ (R01183, EC 1.1.1.18). Catalysed by myo-inositol 2-dehydrogenase / D-chiro-inositol 1-dehydrogenase: WI26_06440.
- Starch <=> D-Glucose 1-phosphate. Starch + Orthophosphate <=> Amylose + D-Glucose 1-phosphate (R02111, EC 2.4.1.1). Catalysed by 4-alpha-glucanotransferase: WI26_27570.
- Starch <=> Maltose + Dextrin. Starch <=> Dextrin + Maltose (R02112, EC 3.2.1.1). Catalysed by maltose alpha-D-glucosyltransferase / alpha-amylase: WI26_27590.
- Maltodextrin <=> Maltose. Maltodextrin + H2O <=> Maltose (R11262, EC 3.2.1.1). Catalysed by maltose alpha-D-glucosyltransferase / alpha-amylase: WI26_27590.
- alpha,alpha-Trehalose <=> D-Glucose. alpha,alpha-Trehalose + H2O <=> 2 D-Glucose (R00010, EC 3.2.1.28). Catalysed by alpha,alpha-trehalase: treA (WI26_23480).
- L-Homoserine <=> O-Succinyl-L-homoserine. Succinyl-CoA + L-Homoserine <=> CoA + O-Succinyl-L-homoserine (R01777, EC 2.3.1.46). Catalysed by homoserine O-acetyltransferase/O-succinyltransferase: metX (WI26_15010).
- Succinate <=> Succinyl-CoA. ATP + Succinate + CoA <=> ADP + Orthophosphate + Succinyl-CoA (R00405, EC 6.2.1.5). Catalysed by succinyl-CoA synthetase alpha subunit: WI26_12795; succinyl-CoA synthetase beta subunit: sucC (WI26_12800).
- Succinate <=> Fumarate. Quinone + Succinate <=> Hydroquinone + Fumarate (R02164, EC 1.3.5.1). Catalysed by succinate dehydrogenase flavoprotein subunit: WI26_18420; succinate dehydrogenase iron-sulfur subunit: sdhB (WI26_18425), sdhB (WI26_27630); succinate dehydrogenase cytochrome b subunit: WI26_18410; succinate dehydrogenase membrane anchor subunit: WI26_18415.
- Succinate <=> Succinyl-CoA. Succinyl-CoA + Acetate <=> Acetyl-CoA + Succinate (R10343, EC 2.8.3.18). Catalysed by succinyl-CoA:acetate CoA-transferase: WI26_19350.
- L-Threonine <=> Glycine. L-Threonine <=> Glycine + Acetaldehyde (R00751, EC 4.1.2.48). Catalysed by threonine aldolase: WI26_25940.
- L-Threonine <=> 2-Oxobutanoate. L-Threonine <=> 2-Oxobutanoate + Ammonia (R00996, EC 4.3.1.19). Catalysed by threonine dehydratase: WI26_09265, WI26_13195, eutB; L-serine/L-threonine ammonia-lyase: WI26_05755.
- Penicillin <=> Penicilloic acid. Penicillin + H2O <=> Penicilloic acid (R06363, EC 3.5.2.6). Catalysed by beta-lactamase class A: WI26_21980, WI26_23720.
- Fe-coproporphyrin III <=> Coproporphyrin III. Fe-coproporphyrin III + 2 H+ <=> Coproporphyrin III + Fe2+ (R11329, EC 4.99.1.9). Catalysed by protoporphyrin/coproporphyrin ferrochelatase: WI26_03210.
- Aminofructose 6-phosphate <=> Iminoerythrose 4-phosphate. Aminofructose 6-phosphate + D-Ribose 5-phosphate <=> Iminoerythrose 4-phosphate + Sedoheptulose 7-phosphate (R06590, EC 2.2.1.1). Catalysed by transketolase: WI26_02710.
- AMP <=> ADP. ATP + AMP <=> 2 ADP (R00127, EC 2.7.4.3). Catalysed by adenylate kinase: WI26_12310.
- IMP <=> 1-(5'-Phosphoribosyl)-5-formamido-4-imidazolecarboxamide. IMP + H2O <=> 1-(5'-Phosphoribosyl)-5-formamido-4-imidazolecarboxamide (R01127, EC 3.5.4.10). Catalysed by phosphoribosylaminoimidazolecarboxamide formyltransferase / IMP cyclohydrolase: purH (WI26_02960).
- IMP <=> Xanthosine 5'-phosphate. IMP + NAD+ + H2O <=> Xanthosine 5'-phosphate + NADH + H+ (R01130, EC 1.1.1.205). Catalysed by IMP dehydrogenase: WI26_09435.
- Xanthosine 5'-phosphate <=> Xanthine. Xanthosine 5'-phosphate + Diphosphate <=> Xanthine + 5-Phospho-alpha-D-ribose 1-diphosphate (R02142, EC 2.4.2.8). Catalysed by hypoxanthine phosphoribosyltransferase: WI26_02490.
- Xanthosine 5'-phosphate <=> Xanthosine. Xanthosine 5'-phosphate + H2O <=> Xanthosine + Orthophosphate (R02719, EC 3.1.3.5). Catalysed by 5'/3'-nucleotidase: WI26_08625, WI26_16135.
- Xanthosine <=> Xanthine. Xanthosine + Orthophosphate <=> Xanthine + alpha-D-Ribose 1-phosphate (R02297, EC 2.4.2.1). Catalysed by purine/pyrimidine-nucleoside phosphorylase: WI26_21750.
- L-Asparagine <=> L-Aspartate. L-Asparagine + H2O <=> L-Aspartate + Ammonia (R00485, EC 3.5.1.1). Catalysed by L-asparaginase: WI26_08920; L-asparaginase / beta-aspartyl-peptidase: WI26_19545.
- Sulfate <=> Adenylyl sulfate. ATP + Sulfate <=> Diphosphate + Adenylyl sulfate (R00529, EC 2.7.7.4). Catalysed by bifunctional enzyme CysN/CysC: WI26_10530; sulfate adenylyltransferase subunit 1: WI26_11930; sulfate adenylyltransferase subunit 2: WI26_10525, WI26_11935.
- L-Asparagine <=> L-Aspartate. ATP + L-Aspartate + L-Glutamine + H2O <=> AMP + Diphosphate + L-Asparagine + L-Glutamate (R00578, EC 6.3.5.4). Catalysed by asparagine synthase (glutamine-hydrolysing): WI26_23385.
- N-Acetylornithine <=> L-Ornithine. N-Acetylornithine + H2O <=> Acetate + L-Ornithine (R00669, EC 3.5.1.16). Catalysed by acetylornithine deacetylase: WI26_09260, WI26_27170.
- Ethanol <=> Acetaldehyde. Ethanol + NADP+ <=> Acetaldehyde + NADPH + H+ (R00746, EC 1.1.1.2). Catalysed by alcohol dehydrogenase (NADP+): WI26_15035.
- Ethanol <=> Acetaldehyde. Ethanol + NAD+ <=> Acetaldehyde + NADH + H+ (R00754, EC 1.1.1.1). Catalysed by S-(hydroxymethyl)glutathione dehydrogenase / alcohol dehydrogenase: WI26_29025; alcohol dehydrogenase, propanol-preferring: WI26_20920, WI26_28135.
- 5-Phosphoribosylamine <=> 5-Phospho-alpha-D-ribose 1-diphosphate. 5-Phosphoribosylamine + Diphosphate + L-Glutamate <=> L-Glutamine + 5-Phospho-alpha-D-ribose 1-diphosphate + H2O (R01072, EC 2.4.2.14). Catalysed by amidophosphoribosyltransferase: WI26_18595.
- L-Leucine <=> 4-Methyl-2-oxopentanoate. L-Leucine + 2-Oxoglutarate <=> 4-Methyl-2-oxopentanoate + L-Glutamate (R01090, EC 2.6.1.42). Catalysed by branched-chain amino acid aminotransferase: WI26_12720.
- Butanoyl-CoA <=> Crotonoyl-CoA. Butanoyl-CoA + NAD+ <=> Crotonoyl-CoA + NADH + H+ (R01171, EC 1.3.1.44). Catalysed by enoyl-[acyl-carrier protein] reductase / trans-2-enoyl-CoA reductase (NAD+): WI26_25885.
- Butanoyl-CoA <=> Crotonoyl-CoA. Butanoyl-CoA + FAD <=> FADH2 + Crotonoyl-CoA (R01175, EC 1.3.8.7). Catalysed by acyl-CoA dehydrogenase: WI26_15780, WI26_19735.
- Phenyllactate <=> Phenylpyruvate. Phenyllactate + NAD+ <=> Phenylpyruvate + NADH + H+ (R01370, EC 1.1.1.237). Catalysed by hydroxycarboxylate dehydrogenase B: WI26_23635.
- Phenyllactate <=> Phenylpyruvate. Phenyllactate + NADP+ <=> Phenylpyruvate + NADPH + H+ (R01371, EC 1.1.1.237). Catalysed by hydroxycarboxylate dehydrogenase B: WI26_23635.
- alpha-D-Glucose <=> beta-D-Glucose (R01602, EC 5.1.3.3). Catalysed by aldose 1-epimerase: WI26_02655, WI26_28950.
- beta-D-Glucose <=> beta-D-Glucose 6-phosphate. ATP + beta-D-Glucose <=> ADP + beta-D-Glucose 6-phosphate (R01600, EC 2.7.1.2). Catalysed by glucokinase: WI26_04275.
- Apo-[acyl-carrier protein] <=> Acyl-carrier protein. CoA + Apo-[acyl-carrier protein] <=> Adenosine 3',5'-bisphosphate + Acyl-carrier protein (R01625, EC 2.7.8.7). Catalysed by holo-[acyl-carrier protein] synthase: WI26_05205.
- alpha-D-Glucose <=> alpha-D-Glucose 6-phosphate. ATP + alpha-D-Glucose <=> ADP + alpha-D-Glucose 6-phosphate (R01786, EC 2.7.1.2). Catalysed by glucokinase: WI26_04275.
- N-Acetylornithine <=> N-Acetyl-L-glutamate 5-semialdehyde. N-Acetylornithine + 2-Oxoglutarate <=> N-Acetyl-L-glutamate 5-semialdehyde + L-Glutamate (R02283, EC 2.6.1.11). Catalysed by acetylornithine/N-succinyldiaminopimelate aminotransferase: argD (WI26_12030).
- Prunasin <=> Mandelonitrile. Prunasin + H2O <=> Mandelonitrile + D-Glucose (R02558, EC 3.2.1.21). Catalysed by beta-glucosidase: WI26_19645.
- (R,R)-Butane-2,3-diol <=> (R)-Acetoin. (R,R)-Butane-2,3-diol + NAD+ <=> (R)-Acetoin + NADH + H+ (R02946, EC 1.1.1.4). Catalysed by (R,R)-butanediol dehydrogenase / meso-butanediol dehydrogenase / diacetyl reductase: WI26_15485, WI26_21635.
- Prunasin <=> Amygdalin. Prunasin + D-Glucose <=> Amygdalin + H2O (R02985, EC 3.2.1.21). Catalysed by beta-glucosidase: WI26_19645.
- (S)-3-Hydroxybutanoyl-CoA <=> Crotonoyl-CoA. (S)-3-Hydroxybutanoyl-CoA <=> Crotonoyl-CoA + H2O (R03026, EC 4.2.1.17). Catalysed by enoyl-CoA hydratase: WI26_02245.
- (S)-2-Methylbutanoyl-CoA <=> 2-Methylbut-2-enoyl-CoA. (S)-2-Methylbutanoyl-CoA + Acceptor <=> 2-Methylbut-2-enoyl-CoA + Reduced acceptor (R03172, EC 1.3.8.7). Catalysed by acyl-CoA dehydrogenase: WI26_15780, WI26_19735.
- Links (S)-2-Methylbutanoyl-CoA and CoA. (S)-2-Methylbutanoyl-CoA + Enzyme N6-(dihydrolipoyl)lysine <=> CoA + [Dihydrolipoyllysine-residue (2-methylpropanoyl)transferase] S-(2-methylbutanoyl)dihydrolipoyllysine (R03174, EC 2.3.1.168). Catalysed by 2-oxoisovalerate dehydrogenase E2 component (dihydrolipoyl transacylase): WI26_05715.
- (R)-3-(4-Hydroxyphenyl)lactate <=> 3-(4-Hydroxyphenyl)pyruvate. (R)-3-(4-Hydroxyphenyl)lactate + NAD+ <=> 3-(4-Hydroxyphenyl)pyruvate + NADH + H+ (R03337, EC 1.1.1.237). Catalysed by hydroxycarboxylate dehydrogenase B: WI26_23635.
- (R)-3-(4-Hydroxyphenyl)lactate <=> 3-(4-Hydroxyphenyl)pyruvate. (R)-3-(4-Hydroxyphenyl)lactate + NADP+ <=> 3-(4-Hydroxyphenyl)pyruvate + NADPH + H+ (R03339, EC 1.1.1.237). Catalysed by hydroxycarboxylate dehydrogenase B: WI26_23635.
- (S,S)-Butane-2,3-diol <=> (S)-Acetoin. (S,S)-Butane-2,3-diol + NAD+ <=> (S)-Acetoin + NADH + H+ (R03707, EC 1.1.1.76). Catalysed by meso-butanediol dehydrogenase / (S,S)-butanediol dehydrogenase / diacetyl reductase: WI26_21005, WI26_21180, WI26_23135.
- 5-Phosphoribosylamine <=> 5'-Phosphoribosylglycinamide. ATP + 5-Phosphoribosylamine + Glycine <=> ADP + Orthophosphate + 5'-Phosphoribosylglycinamide (R04144, EC 6.3.4.13). Catalysed by phosphoribosylamine---glycine ligase: WI26_11140.
- 5'-Phosphoribosylglycinamide <=> 5'-Phosphoribosyl-N-formylglycinamide. 10-Formyltetrahydrofolate + 5'-Phosphoribosylglycinamide <=> Tetrahydrofolate + 5'-Phosphoribosyl-N-formylglycinamide (R04325, EC 2.1.2.2). Catalysed by phosphoribosylglycinamide formyltransferase 1: WI26_12125.
- 5'-Phosphoribosyl-N-formylglycinamide <=> 2-(Formamido)-N1-(5'-phosphoribosyl)acetamidine. ATP + 5'-Phosphoribosyl-N-formylglycinamide + L-Glutamine + H2O <=> ADP + Orthophosphate + 2-(Formamido)-N1-(5'-phosphoribosyl)acetamidine + L-Glutamate (R04463, EC 6.3.5.3). Catalysed by phosphoribosylformylglycinamidine synthase: WI26_09090.
- 2-(Formamido)-N1-(5'-phosphoribosyl)acetamidine <=> Aminoimidazole ribotide. ATP + 2-(Formamido)-N1-(5'-phosphoribosyl)acetamidine <=> ADP + Orthophosphate + Aminoimidazole ribotide (R04208, EC 6.3.3.1). Catalysed by phosphoribosylformylglycinamidine cyclo-ligase: WI26_03275.
- Aminoimidazole ribotide <=> 5-Carboxyamino-1-(5-phospho-D-ribosyl)imidazole. ATP + Aminoimidazole ribotide + HCO3- <=> ADP + Orthophosphate + 5-Carboxyamino-1-(5-phospho-D-ribosyl)imidazole (R07404, EC 6.3.4.18). Catalysed by 5-(carboxyamino)imidazole ribonucleotide synthase: WI26_12680.
- 5-Carboxyamino-1-(5-phospho-D-ribosyl)imidazole <=> 1-(5-Phospho-D-ribosyl)-5-amino-4-imidazolecarboxylate (R07405, EC 5.4.99.18). Catalysed by 5-(carboxyamino)imidazole ribonucleotide mutase: WI26_12685.
- 1-(5-Phospho-D-ribosyl)-5-amino-4-imidazolecarboxylate <=> 1-(5'-Phosphoribosyl)-5-amino-4-(N-succinocarboxamide)-imidazole. ATP + 1-(5-Phospho-D-ribosyl)-5-amino-4-imidazolecarboxylate + L-Aspartate <=> ADP + Orthophosphate + 1-(5'-Phosphoribosyl)-5-amino-4-(N-succinocarboxamide)-imidazole (R04591, EC 6.3.2.6). Catalysed by phosphoribosylaminoimidazole-succinocarboxamide synthase: WI26_12690.
- 1-(5'-Phosphoribosyl)-5-amino-4-(N-succinocarboxamide)-imidazole <=> 1-(5'-Phosphoribosyl)-5-amino-4-imidazolecarboxamide. 1-(5'-Phosphoribosyl)-5-amino-4-(N-succinocarboxamide)-imidazole <=> Fumarate + 1-(5'-Phosphoribosyl)-5-amino-4-imidazolecarboxamide (R04559, EC 4.3.2.2). Catalysed by adenylosuccinate lyase: WI26_02835.
- 1-(5'-Phosphoribosyl)-5-amino-4-imidazolecarboxamide <=> 1-(5'-Phosphoribosyl)-5-formamido-4-imidazolecarboxamide. 10-Formyltetrahydrofolate + 1-(5'-Phosphoribosyl)-5-amino-4-imidazolecarboxamide <=> Tetrahydrofolate + 1-(5'-Phosphoribosyl)-5-formamido-4-imidazolecarboxamide (R04560, EC 2.1.2.3). Catalysed by phosphoribosylaminoimidazolecarboxamide formyltransferase / IMP cyclohydrolase: purH.
- 5'-Phosphoribosylglycinamide <=> 5'-Phosphoribosyl-N-formylglycinamide. Formate + ATP + 5'-Phosphoribosylglycinamide <=> ADP + Orthophosphate + 5'-Phosphoribosyl-N-formylglycinamide (R06974, EC 6.3.1.21). Catalysed by phosphoribosylglycinamide formyltransferase 2: WI26_11265.
- (2S,3S)-3-Hydroxy-2-methylbutanoyl-CoA <=> 2-Methylbut-2-enoyl-CoA. (2S,3S)-3-Hydroxy-2-methylbutanoyl-CoA <=> 2-Methylbut-2-enoyl-CoA + H2O (R04204, EC 4.2.1.17). Catalysed by enoyl-CoA hydratase: WI26_02245.
- 2-Octaprenyl-6-methoxy-1,4-benzoquinone <=> 2-Octaprenyl-3-methyl-6-methoxy-1,4-benzoquinone. 2-Octaprenyl-6-methoxy-1,4-benzoquinone + S-Adenosyl-L-methionine <=> 2-Octaprenyl-3-methyl-6-methoxy-1,4-benzoquinone + S-Adenosyl-L-homocysteine (R04990). Catalysed by demethylmenaquinone methyltransferase / 2-methoxy-6-polyprenyl-1,4-benzoquinol methylase: WI26_13175.
- Ethanol <=> Acetaldehyde. Ethanol + 2 Ferricytochrome c <=> 2 Ferrocytochrome c + Acetaldehyde + 2 H+ (R05198, EC 1.1.2.8). Catalysed by alcohol dehydrogenase (cytochrome c): WI26_29510.
- 2-Octaprenyl-3-methyl-5-hydroxy-6-methoxy-1,4-benzoquinone <=> Ubiquinone-8. 2-Octaprenyl-3-methyl-5-hydroxy-6-methoxy-1,4-benzoquinone + S-Adenosyl-L-methionine <=> Ubiquinone-8 + S-Adenosyl-L-homocysteine (R05614, EC 2.1.1.64). Catalysed by 2-polyprenyl-6-hydroxyphenyl methylase / 3-demethylubiquinone-9 3-methyltransferase: WI26_04685.
- Diplopterol <=> Squalene. Squalene + H2O <=> Diplopterol (R07323, EC 4.2.1.129). Catalysed by squalene-hopene/tetraprenyl-beta-curcumene cyclase: WI26_26715, WI26_29610.
- Ethanol <=> Acetaldehyde. Ethanol + Ubiquinone <=> Acetaldehyde + Ubiquinol (R09479, EC 1.1.5.5). Catalysed by alcohol dehydrogenase (quinone), cytochrome c subunit: WI26_19795, WI26_20600, WI26_27690.
- meso-2,3-Butanediol <=> (S)-Acetoin. meso-2,3-Butanediol + NAD+ <=> (S)-Acetoin + NADH + H+ (R10504, EC 1.1.1.-). Catalysed by (R,R)-butanediol dehydrogenase / meso-butanediol dehydrogenase / diacetyl reductase: WI26_15485, WI26_21635.
- meso-2,3-Butanediol <=> (R)-Acetoin. meso-2,3-Butanediol + NAD+ <=> (R)-Acetoin + NADH + H+ (R10505, EC 1.1.1.-). Catalysed by meso-butanediol dehydrogenase / (S,S)-butanediol dehydrogenase / diacetyl reductase: WI26_21005, WI26_21180, WI26_23135.
- UDP-glucose <=> D-Glucose 1-phosphate. UTP + D-Glucose 1-phosphate <=> Diphosphate + UDP-glucose (R00289, EC 2.7.7.9). Catalysed by UTP--glucose-1-phosphate uridylyltransferase: WI26_06500, WI26_18645, WI26_29365.
- D-Fructose <=> D-Fructose 6-phosphate. ATP + D-Fructose <=> ADP + D-Fructose 6-phosphate (R00760, EC 2.7.1.4). Catalysed by fructokinase: WI26_07020, WI26_12540, WI26_14345.
- Sucrose <=> D-Fructose. Sucrose + H2O <=> D-Fructose + D-Glucose (R00801, EC 3.2.1.20). Catalysed by alpha-glucosidase: WI26_19530.
- UDP-glucose <=> alpha,alpha'-Trehalose 6-phosphate. UDP-glucose + alpha-D-Glucose 6-phosphate <=> UDP + alpha,alpha'-Trehalose 6-phosphate (R02737, EC 2.4.1.15). Catalysed by trehalose 6-phosphate synthase: WI26_05320, WI26_11540, WI26_20935.
- alpha,alpha'-Trehalose 6-phosphate <=> alpha,alpha-Trehalose. alpha,alpha'-Trehalose 6-phosphate + H2O <=> alpha,alpha-Trehalose + Orthophosphate (R02778, EC 3.1.3.12). Catalysed by trehalose 6-phosphate phosphatase: WI26_05315.
- (S)-3-Methyl-2-oxopentanoic acid + Enzyme N6-(lipoyl)lysine <=> [Dihydrolipoyllysine-residue (2-methylpropanoyl)transferase] S-(2-methylbutanoyl)dihydrolipoyllysine + CO2 (R04225, EC 1.2.4.4). Catalysed by 2-oxoisovalerate dehydrogenase E1 component subunit alpha: WI26_05705; 2-oxoisovalerate dehydrogenase E1 component subunit beta: WI26_05710.
- Prephytoene diphosphate <=> all-trans-Phytoene + Diphosphate (R07270, EC 2.5.1.32). Catalysed by 15-cis-phytoene synthase: WI26_09205.
- Enzyme N6-(dihydrolipoyl)lysine + NAD+ <=> Enzyme N6-(lipoyl)lysine + NADH + H+ (R07618, EC 1.8.1.4). Catalysed by dihydrolipoyl dehydrogenase: WI26_05720, WI26_06870, WI26_10195.

[Other genes on the map]
- WI26_05115: phosphate acyltransferase [K03621; EC 2.3.1.274]
- WI26_07830: ornithine monooxygenase [K10531; EC 1.14.13.195, 1.14.13.196]

[Modules complete in this genome]
- Valine/isoleucine biosynthesis, pyruvate => valine / 2-oxobutanoate => isoleucine (M00019)
- Shikimate pathway, phosphoenolpyruvate + erythrose-4P => chorismate (M00022)
- Tryptophan biosynthesis, chorismate => tryptophan (M00023)
- Phenylalanine biosynthesis, chorismate => phenylpyruvate => phenylalanine (M00024)
- Riboflavin biosynthesis, plants and bacteria, GTP => riboflavin/FMN/FAD (M00125)
- Histidine biosynthesis, PRPP => histidine (M00026)
- Glyoxylate cycle (M00012)
- Ubiquinone biosynthesis, prokaryotes, chorismate (+ polyprenyl-PP) => ubiquinol (M00117)
- Pantothenate biosynthesis, valine/L-aspartate => pantothenate (M00119)
- Threonine biosynthesis, aspartate => homoserine => threonine (M00018)
- Heme biosynthesis, plants and bacteria, glutamate => heme (M00121)
- Leucine biosynthesis, 2-oxoisovalerate => 2-oxoisocaproate (M00432)
- dTDP-L-Rha biosynthesis, Glc-1P => dTDP-L-Rha (M00793)

[Related pathways]
- Glycolysis / Gluconeogenesis; Citrate cycle (TCA cycle); Pentose phosphate pathway; Ascorbate and aldarate metabolism; Steroid biosynthesis; Ubiquinone and other terpenoid-quinone biosynthesis; Arginine biosynthesis; Purine metabolism; Alanine, aspartate and glutamate metabolism; Glycine, serine and threonine metabolism; Monobactam biosynthesis; Cysteine and methionine metabolism; Valine, leucine and isoleucine degradation; Valine, leucine and isoleucine biosynthesis; Lysine biosynthesis; Carbapenem biosynthesis; Histidine metabolism; Tryptophan metabolism; Phenylalanine, tyrosine and tryptophan biosynthesis; Novobiocin biosynthesis; Phosphonate and phosphinate metabolism; Cyanoamino acid metabolism; Starch and sucrose metabolism; Streptomycin biosynthesis; Polyketide sugar unit biosynthesis; Acarbose and validamycin biosynthesis; Glycerophospholipid metabolism; alpha-Linolenic acid metabolism; Glyoxylate and dicarboxylate metabolism; Butanoate metabolism; Riboflavin metabolism; Pantothenate and CoA biosynthesis; Porphyrin metabolism; Terpenoid backbone biosynthesis; Carotenoid biosynthesis; Sesquiterpenoid and triterpenoid biosynthesis; Biosynthesis of various alkaloids; Biosynthesis of various antibiotics; Biosynthesis of various plant secondary metabolites
